Threonine and Lysine Metabolism in Bacteroides uniformis ATCC 8492
Subsystem of Bacteroides uniformis ATCC 8492 (cgj-tang/MAMBO_MCMC_run), a genome-scale metabolic model of Bacteroides uniformis ATCC 8492. It holds 10 reactions and 11 genes.
The model file names no subsystems; reactions are grouped by the subsystem or pathway that their identifiers have in BiGG, VMH, KEGG or MetaCyc, so a group may be only a fragment of its pathway.

1. L-2-amino-3-oxobutanoate decarboxylation (spontaneous) (AOBUTDs), EC 1.1.1.381
   L-2-amino-3-oxobutanoic acid + H+ => ammonioacetone + CO2  (cytosol)

2. diaminopimelate epimerase (DAPE), EC 5.1.1.7
   LL-2,6-Diaminoheptanedioate <=> meso-2,6-Diaminoheptanedioate  (cytosol)
   Genes: 411479.10.peg.1985

3. diaminopimelate decarboxylase (DAPDC), EC 4.1.1.20
   meso-2,6-Diaminoheptanedioate + H+ => CO2 + L-lysinium(1+)  (cytosol)
   Genes: 411479.10.peg.3810

4. Lysine 2,3-aminomutase (EC 5.4.3.2) (LYSAM)
   L-lysinium(1+) <=> (3S)-3,6-Diaminohexanoate  (cytosol)
   Genes: 0000000.0.peg.1454

5. homoserine dehydrogenase (NADPH) (HSDy), EC 1.1.1.3
   L-homoserine + NADP+ <=> L-Aspartate 4-semialdehyde + H+ + NADPH  (cytosol)
   Genes: 411479.10.peg.2440

6. aspartate-semialdehyde dehydrogenase (ASAD), EC 1.2.1.11
   L-Aspartate 4-semialdehyde + NADP+ + phosphate <=> 4-Phospho-L-aspartate + H+ + NADPH  (cytosol)
   Genes: 411479.10.peg.624

7. dihydrodipicolinate synthase (DHDPS), EC 4.3.3.7
   L-Aspartate 4-semialdehyde + pyruvate => 2,3-Dihydrodipicolinate + 2 H2O + H+  (cytosol)
   Genes: 411479.10.peg.2100 or 411479.10.peg.2787

8. dihydrodipicolinate reductase (NADPH) (DHDPRy), EC 1.3.1.26
   2,3-Dihydrodipicolinate + H+ + NADPH => NADP+ + 2,3,4,5-Tetrahydrodipicolinate  (cytosol)
   Genes: 411479.10.peg.1231

9. homoserine kinase (HSK), EC 2.7.1.39
   ATP + L-homoserine => ADP + H+ + O-phosphonato-L-homoserine(2-)  (cytosol)
   Genes: 411479.10.peg.2069 or 411479.10.peg.2439

10. threonine synthase (THRS), EC 4.2.3.1
   H2O + O-phosphonato-L-homoserine(2-) => phosphate + L-threonine  (cytosol)
   Genes: 411479.10.peg.2438

Genes: 411479.10.peg.624, 411479.10.peg.3810, 411479.10.peg.1985, 411479.10.peg.1231, 411479.10.peg.2100, 411479.10.peg.2787, 411479.10.peg.2440, 411479.10.peg.2069, 411479.10.peg.2439, 0000000.0.peg.1454, 411479.10.peg.2438